Lactobacillus buchneri CD034 (Tjmoutinho/Lactobacillus): Ascorbate and aldarate metabolism
Organism: Lentilactobacillus buchneri subsp. silagei CD034
4 reactions and 4 genes.
The model file names no subsystems; reactions are grouped by the subsystem or pathway that their identifiers have in BiGG, VMH, KEGG or MetaCyc, so a group may be only a fragment of its pathway.

1. galactarate hydro-lyase (5-dehydro-4-deoxy-D-glucarate-forming) (rxn03887_c), EC 4.2.1.42
   D-Mucic acid => H2O + 5-Dehydro-4-deoxy-D-glucarate  (cytosol)
   Genes: 1071400_._3_._peg_._675

2. D-glucarate hydro-lyase (rxn07845_c), EC 4.2.1.40
   D-Glucarate => H2O + 2-Dehydro-3-deoxy-D-glucarate  (cytosol)
   Genes: 1071400_._3_._peg_._64 or 1071400_._3_._peg_._65

3. D-Glucarate hydro-lyase (rxn01989_c), EC 4.2.1.40
   D-Glucarate => H2O + 5-Dehydro-4-deoxy-D-glucarate  (cytosol)
   Genes: 1071400_._3_._peg_._64 or 1071400_._3_._peg_._65

4. rxn07493 (rxn07493_c), EC 2.7.7.-, 2.7.7.69
   Phosphate + H+ + GDP-L-galactose <=> GDP + L-Galactose 1-phosphate  (cytosol)
   Genes: 1071400_._3_._peg_._1136